A KEGG organism pathway
Organism: Mycolicibacter minnesotensis (Prokaryotes > Bacteria > Actinomycetota > Mycolicibacter)
Derived from the reference map by orthology, which does not show that the pathway is active here.

## Reaction sequence 1 (genes listed for only part of it)
(1) trans-Cinnamate => cis-3-(3-Carboxyethenyl)-3,5-cyclohexadiene-1,2-diol. trans-Cinnamate + Oxygen + NADH + H+ <=> cis-3-(3-Carboxyethenyl)-3,5-cyclohexadiene-1,2-diol + NAD+ (R06783, EC 1.14.12.19). Catalysed by 3-phenylpropionate/trans-cinnamate dioxygenase ferredoxin reductase component: MMIN_14530.
(2) cis-3-(3-Carboxyethenyl)-3,5-cyclohexadiene-1,2-diol => trans-2,3-Dihydroxycinnamate. Reaction R06785. No gene is listed for this step.
(3) From the substrate of step 1: trans-Cinnamate => trans-3-Hydroxycinnamate. Reaction R06781. No gene is listed for this step.
(4) trans-3-Hydroxycinnamate => trans-2,3-Dihydroxycinnamate. trans-3-Hydroxycinnamate + Oxygen + NADH + H+ <=> trans-2,3-Dihydroxycinnamate + H2O + NAD+ (R06787, EC 1.14.13.127). Catalysed by 3-(3-hydroxy-phenyl)propionate hydroxylase: mhpA_1 (MMIN_05400), mhpA_2 (MMIN_16840).
(5) trans-2,3-Dihydroxycinnamate => 2-Hydroxy-6-ketononatrienedioate. Reaction R06788. No gene is listed for this step.
(6) 2-Hydroxy-6-ketononatrienedioate => 2-Hydroxy-2,4-pentadienoate. Reaction R06789. No gene is listed for this step.
(7) 2-Hydroxy-2,4-pentadienoate => 4-Hydroxy-2-oxopentanoate. 2-Hydroxy-2,4-pentadienoate + H2O <=> 4-Hydroxy-2-oxopentanoate (R02601, EC 4.2.1.80). Catalysed by 2-keto-4-pentenoate hydratase: MMIN_05380, MMIN_12030.
(8) 4-Hydroxy-2-oxopentanoate => Acetaldehyde. Acetaldehyde + Pyruvate <=> 4-Hydroxy-2-oxopentanoate (R00750, EC 4.1.3.39). Catalysed by 4-hydroxy 2-oxovalerate aldolase: mhpE (MMIN_05360), bphI-2_1 (MMIN_06630), bphI-2_2 (MMIN_12010).
(9) Acetaldehyde => Acetyl-CoA. Acetaldehyde + CoA + NAD+ <=> Acetyl-CoA + NADH + H+ (R00228, EC 1.2.1.10). Catalysed by acetaldehyde dehydrogenase: mhpF (MMIN_05370), MMIN_06640, MMIN_12020.

## Further reactions
2-Oxo-2,3-dihydrofuran-5-acetate => 3-Oxoadipate. 2-Oxo-2,3-dihydrofuran-5-acetate + H2O <=> 3-Oxoadipate (R02991, EC 3.1.1.24). Catalysed by 3-oxoadipate enol-lactonase / 4-carboxymuconolactone decarboxylase: MMIN_04110.
Phthalate => Phthalate 3,4-cis-dihydrodiol. Phthalate + Oxygen + NADH + H+ <=> Phthalate 3,4-cis-dihydrodiol + NAD+ (R09227, EC 1.14.12.-). Catalysed by phthalate 3,4-dioxygenase subunit beta: MMIN_04040.
3,4-Dihydroxybenzoate => 3-Carboxy-cis,cis-muconate. 3,4-Dihydroxybenzoate + Oxygen <=> 3-Carboxy-cis,cis-muconate (R01631, EC 1.13.11.3). Catalysed by protocatechuate 3,4-dioxygenase, alpha subunit: pcaG (MMIN_04090); protocatechuate 3,4-dioxygenase, beta subunit: pcaH (MMIN_04080).
3-Carboxy-cis,cis-muconate => 2-Carboxy-2,5-dihydro-5-oxofuran-2-acetate. 2-Carboxy-2,5-dihydro-5-oxofuran-2-acetate <=> 3-Carboxy-cis,cis-muconate (R03307, EC 5.5.1.2). Catalysed by 3-carboxy-cis,cis-muconate cycloisomerase: pcaB (MMIN_04100).
2-Carboxy-2,5-dihydro-5-oxofuran-2-acetate => 2-Oxo-2,3-dihydrofuran-5-acetate. 2-Carboxy-2,5-dihydro-5-oxofuran-2-acetate <=> 2-Oxo-2,3-dihydrofuran-5-acetate + CO2 (R03470, EC 4.1.1.44). Catalysed by 4-carboxymuconolactone decarboxylase: MMIN_11270; 3-oxoadipate enol-lactonase / 4-carboxymuconolactone decarboxylase: MMIN_04110.
3,4-Dihydroxy-9,10-secoandrosta-1,3,5(10)-triene-9,17-dione => 3-Hydroxy-5,9,17-trioxo-4,5:9,10-disecoandrosta-1(10),2-dien-4-oate. 3,4-Dihydroxy-9,10-secoandrosta-1,3,5(10)-triene-9,17-dione + Oxygen <=> 3-Hydroxy-5,9,17-trioxo-4,5:9,10-disecoandrosta-1(10),2-dien-4-oate (R04597, EC 1.13.11.25). Catalysed by 3,4-dihydroxy-9,10-secoandrosta-1,3,5(10)-triene-9,17-dione 4,5-dioxygenase: MMIN_06700, MMIN_12530.
3-Hydroxy-5,9,17-trioxo-4,5:9,10-disecoandrosta-1(10),2-dien-4-oate => 3-[(3aS,4S,7aS)-7a-Methyl-1,5-dioxo-octahydro-1H-inden-4-yl]propanoate. 3-Hydroxy-5,9,17-trioxo-4,5:9,10-disecoandrosta-1(10),2-dien-4-oate + H2O <=> 3-[(3aS,4S,7aS)-7a-Methyl-1,5-dioxo-octahydro-1H-inden-4-yl]propanoate + (2Z,4Z)-2-Hydroxyhexa-2,4-dienoate (R09883, EC 3.7.1.17). Catalysed by 4,5:9,10-diseco-3-hydroxy-5,9,17-trioxoandrosta-1(10),2-diene-4-oate hydrolase: mhpC_1 (MMIN_05410).
3-(3-Hydroxyphenyl)propanoic acid => 3-(2,3-Dihydroxyphenyl)propanoate. 3-(3-Hydroxyphenyl)propanoic acid + Oxygen + NADH + H+ <=> 3-(2,3-Dihydroxyphenyl)propanoate + H2O + NAD+ (R06786, EC 1.14.13.127). Catalysed by 3-(3-hydroxy-phenyl)propionate hydroxylase: mhpA_1, mhpA_2.
Phenylpropanoate => cis-3-(Carboxy-ethyl)-3,5-cyclo-hexadiene-1,2-diol. Phenylpropanoate + Oxygen + NADH + H+ <=> cis-3-(Carboxy-ethyl)-3,5-cyclo-hexadiene-1,2-diol + NAD+ (R06782, EC 1.14.12.19). Catalysed by 3-phenylpropionate/trans-cinnamate dioxygenase ferredoxin reductase component: MMIN_14530.
1-Hydroxymethylnaphthalene => 1-Naphthaldehyde. 1-Hydroxymethylnaphthalene + NAD+ <=> 1-Naphthaldehyde + NADH + H+ (R06917, EC 1.1.1.1). Catalysed by S-(hydroxymethyl)glutathione dehydrogenase / alcohol dehydrogenase: MMIN_11400, MMIN_18920; alcohol dehydrogenase, propanol-preferring: adhA (MMIN_35930).
(2-Naphthyl)methanol => 2-Naphthaldehyde. (2-Naphthyl)methanol + NAD+ <=> 2-Naphthaldehyde + NADH + H+ (R06927, EC 1.1.1.1). Catalysed by S-(hydroxymethyl)glutathione dehydrogenase / alcohol dehydrogenase: MMIN_11400, MMIN_18920; alcohol dehydrogenase, propanol-preferring: adhA.

Name of this pathway: Degradation of aromatic compounds - Mycolicibacter minnesotensis
KEGG pathway mmin01220
Class: Pathway map

Microorganisms are known to be capable of degrading diverse chemical substances including man-made chemicals in the environment that are mostly aromatic compounds. This diagram illustrates combination patterns of reaction modules for biodegradation of aromatic compounds, consisting of three main types of ring dihydroxylation modules, followed by meta- or ortho-cleavage modules, together with an optional preprocessing module for converting methyl group to carboxyl group on the aromatic ring.
